# De Novo Triacylglycerol Biosynthesis TG(22:0/i-20:0/i-24:0) (SMP0036739, PW037641)

Organism: Homo sapiens
Category: Metabolic

## Description
A triglyceride (TG, triacylglycerol, TAG, or triacylglyceride) is an ester derived from glycerol and three fatty acids. Triglycerides are the main constituents of body fat in humans and other animals, as well as vegetable fat. They are also present in the blood to enable the bidirectional transference of adipose fat and blood glucose from the liver, and are a major component of human skin oils. (Wikipedia) De novo biosynthesis of triglycerides is also known as the phosphatidic acid pathway, and it is mainly associated with the liver and adipose tissue. All membrane-localized enzymes are coloured dark green in the image. First, dihydroxyacetone phosphate (or glycerone phosphate) from glycolysis is used by the cytosolic enzyme glycerol-3-phosphate dehydrogenase [NAD(+)] to synthesize sn-glycerol 3-phosphate. Second, the mitochondrial outer membrane enzyme glycerol-3-phosphate acyltransferase esterifies an acyl-group to the sn-1 position of sn-glycerol 3-phosphate to form 1-acyl-sn-glycerol 3-phosphate (lysophosphatidic acid or LPA). The next three steps are localized to the endoplasmic reticulum membrane. The enzyme 1-acyl-sn-glycerol-3-phosphate acyltransferase converts LPA into phosphatidic acid (1,2-diacyl-sn-glycerol 3-phosphate) by esterifying an acyl-group to the sn-2 position of the glycerol backbone. Next, magnesium-dependent phosphatidate phosphatase catalyzes the conversion of phosphatidic acid into diacylglycerol. Last, the enzyme diacylglycerol O-acyltransferase synthesizes triacylglycerol from diacylglycerol and a fatty acyl-CoA.

## Proteins
Glycerol-3-phosphate acyltransferase 1, mitochondrial (GPAM, Q9HCL2); Glycerol-3-phosphate dehydrogenase [NAD(+)], cytoplasmic (GPD1, P21695); 1-acyl-sn-glycerol-3-phosphate acyltransferase alpha (AGPAT1, Q99943); Diacylglycerol O-acyltransferase 1 (DGAT1, O75907); Phosphatidate phosphatase LPIN1 (LPIN1, Q14693)

## Metabolites
Coenzyme A; DG(22:0/i-20:0/0:0); Dihydroxyacetone phosphate; Docosanoyl-CoA; Glycerol 3-phosphate; Hydrogen Ion; Isoeicosanoyl-CoA; Isotetracosanoyl-CoA; LPA(22:0/0:0); NAD; NADH; PA(22:0/i-20:0); Phosphate; TG(22:0/i-20:0/i-24:0); Water

## Reactions
1. NADH + Dihydroxyacetone phosphate + Hydrogen Ion => NAD + Glycerol 3-phosphate; catalysed by Glycerol-3-phosphate dehydrogenase [NAD(+)], cytoplasmic (GPD1)
2. Docosanoyl-CoA + Glycerol 3-phosphate => Coenzyme A + LPA(22:0/0:0); catalysed by Glycerol-3-phosphate acyltransferase 1, mitochondrial (GPAM)
3. Isoeicosanoyl-CoA + LPA(22:0/0:0) => Coenzyme A + PA(22:0/i-20:0); catalysed by 1-acyl-sn-glycerol-3-phosphate acyltransferase alpha (AGPAT1)
4. Water + PA(22:0/i-20:0) => DG(22:0/i-20:0/0:0) + Phosphate; catalysed by Phosphatidate phosphatase LPIN1 (LPIN1)
5. Isotetracosanoyl-CoA + DG(22:0/i-20:0/0:0) => Coenzyme A + TG(22:0/i-20:0/i-24:0); catalysed by Diacylglycerol O-acyltransferase 1 (DGAT1)

## Linked pathways
Glycolysis via Dihydroxyacetone phosphate

## References
PMID 18238778, PMID 21873652, PMID 16214399, PMID 8944226, PMID 24549054, PMID 7772607, PMID 14702039, PMID 17974005